One subsystem of gapfilled_cpd15533_c0 (C-CoMP-STC/GEM-mit1002), a genome-scale metabolic model of an organism or community that the file does not name: 7 reactions and 5 genes.
The model file names no subsystems; reactions are grouped by the subsystem or pathway that their identifiers have in BiGG, VMH, KEGG or MetaCyc, so a group may be only a fragment of its pathway.

- D-arabino-6-Phospho-hex-3-ulose <-> D-fructose-6-phosphate in the cytosol. D-arabino-hex-3-ulose-6-phosphate isomerase (EC 5.3.1.27), no gene assigned.
- ATP + D-fructose-6-phosphate -> ADP + H+ + D-fructose-1,6-bisphosphate in the cytosol. ATP:D-fructose-6-phosphate 1-phosphotransferase (EC 2.7.1.11), encoded by 1912.
- H2O + D-fructose-1,6-bisphosphate -> Phosphate + D-fructose-6-phosphate in the cytosol. D-Fructose-1,6-bisphosphate 1-phosphohydrolase (EC 3.1.3.11), encoded by 162.
- D-fructose-1,6-bisphosphate <-> Glycerone-phosphate + Glyceraldehyde3-phosphate in the cytosol. D-fructose-1,6-bisphosphate D-glyceraldehyde-3-phosphate-lyase (glycerone-phosphate-forming) (EC 4.1.2.13), encoded by 842.
- NAD + S-(Hydroxymethyl)glutathione <-> NADH + H+ + S-Formylglutathione in the cytosol. S-(hydroxymethyl)glutathione dehydrogenase (EC 1.-.-.-, 1.1.1.284), encoded by 2985.
- H2O + S-Formylglutathione <-> GSH + Formate + H+ in the cytosol. S-Formylglutathione hydrolase (EC 3.1.2.12), encoded by 3305.
- GSH + Formaldehyde <-> S-(Hydroxymethyl)glutathione in the cytosol. S-(hydroxymethyl)glutathione synthase (EC 4.4.1.22), no gene assigned.

Subsystem: Methane metabolism